A KEGG organism pathway
Organism: Pseudomonas sp. ATCC 13867 (Prokaryotes > Bacteria > other Gammaproteobacteria > Pseudomonas)
Derived from the reference map by orthology, which does not show that the pathway is active here.

## Reaction sequence 1 (genes listed for only part of it)
1) L-Lysine => 5-Aminopentanamide. L-Lysine + Oxygen <=> 5-Aminopentanamide + CO2 + H2O (R00449, EC 1.13.12.2). Catalysed by lysine 2-monooxygenase: H681_11755.
2) 5-Aminopentanamide => 5-Aminopentanoate. 5-Aminopentanamide + H2O <=> 5-Aminopentanoate + Ammonia (R02273, EC 3.5.1.30). Catalysed by 5-aminopentanamidase: H681_11750.
3) 5-Aminopentanoate <=> 5-Oxopentanoate. 5-Aminopentanoate + 2-Oxoglutarate <=> 5-Oxopentanoate + L-Glutamate (R02274, EC 2.6.1.48). Catalysed by 5-aminovalerate/4-aminobutyrate aminotransferase: H681_01240.
4) 5-Oxopentanoate <=> Glutarate. 5-Oxopentanoate + NAD+ + H2O <=> Glutarate + NADH + H+ (R02401, EC 1.2.1.20). Catalysed by succinate-semialdehyde dehydrogenase / glutarate-semialdehyde dehydrogenase: gabD (H681_01235).
5) Glutarate + 2-Oxoglutarate => (S)-2-Hydroxyglutarate + Succinate. Reaction R12216. No gene is listed for this step.
6) (S)-2-Hydroxyglutarate => 2-Oxoglutarate. (S)-2-Hydroxyglutarate + Quinone <=> 2-Oxoglutarate + Hydroquinone (R12217, EC 1.1.5.13). Catalysed by (S)-2-hydroxyglutarate dehydrogenase: H681_15375.
7) From the product of step 4: Glutarate => Glutaryl-CoA. Glutarate + Succinyl-CoA <=> Glutaryl-CoA + Succinate (R13035, EC 2.8.3.-). Catalysed by glutaryl-CoA transferase: H681_22780.
8) Glutaryl-CoA => Crotonoyl-CoA. Glutaryl-CoA + Electron-transferring flavoprotein <=> Crotonoyl-CoA + Reduced electron-transferring flavoprotein + CO2 (R02488, EC 1.3.8.6). Catalysed by glutaryl-CoA dehydrogenase: H681_22775.
9) Crotonoyl-CoA => (S)-3-Hydroxybutanoyl-CoA. (S)-3-Hydroxybutanoyl-CoA <=> Crotonoyl-CoA + H2O (R03026, EC 4.2.1.17). Catalysed by enoyl-CoA hydratase: H681_07030; 3-hydroxyacyl-CoA dehydrogenase / enoyl-CoA hydratase / 3-hydroxybutyryl-CoA epimerase: H681_10445; 3-hydroxyacyl-CoA dehydrogenase / enoyl-CoA hydratase / 3-hydroxybutyryl-CoA epimerase / enoyl-CoA isomerase: fadB (H681_16260).
10) (S)-3-Hydroxybutanoyl-CoA <=> Acetoacetyl-CoA. (S)-3-Hydroxybutanoyl-CoA + NAD+ <=> Acetoacetyl-CoA + NADH + H+ (R01975, EC 1.1.1.35). Catalysed by 3-hydroxyacyl-CoA dehydrogenase / enoyl-CoA hydratase / 3-hydroxybutyryl-CoA epimerase: H681_10445; 3-hydroxyacyl-CoA dehydrogenase / enoyl-CoA hydratase / 3-hydroxybutyryl-CoA epimerase / enoyl-CoA isomerase: fadB.
11) Acetoacetyl-CoA => Acetyl-CoA. 2 Acetyl-CoA <=> CoA + Acetoacetyl-CoA (R00238, EC 2.3.1.9). Catalysed by acetyl-CoA C-acetyltransferase: H681_10440, H681_21410, H681_20105, H681_19750, H681_13090, H681_11650.

## Further reactions
L-Lysine <=> D-Lysine (R00460, EC 5.1.1.10). Catalysed by amino-acid racemase: H681_07380.
Delta1-Piperideine-2-carboxylate => L-Pipecolate. L-Pipecolate + NADP+ <=> Delta1-Piperideine-2-carboxylate + NADPH + H+ (R02203, EC 1.5.1.21). Catalysed by delta1-piperideine-2-carboxylate reductase: H681_03695.
L-Pipecolate => (S)-2,3,4,5-Tetrahydropyridine-2-carboxylate. (S)-2,3,4,5-Tetrahydropyridine-2-carboxylate <=> L-Pipecolate (R08414). Catalysed by L-pipecolate oxidase: H681_21990.
L-2-Aminoadipate 6-semialdehyde <=> L-2-Aminoadipate (R13037). Catalysed by L-aminoadipate-semialdehyde dehydrogenase: H681_21995.
[Dihydrolipoyllysine-residue succinyltransferase] S-glutaryldihydrolipoyllysine => Glutaryl-CoA. Glutaryl-CoA + Enzyme N6-(dihydrolipoyl)lysine <=> CoA + [Dihydrolipoyllysine-residue succinyltransferase] S-glutaryldihydrolipoyllysine (R02571, EC 2.3.1.61). Catalysed by 2-oxoglutarate dehydrogenase E2 component (dihydrolipoamide succinyltransferase): H681_13960.
Enzyme N6-(dihydrolipoyl)lysine => Enzyme N6-(lipoyl)lysine. Enzyme N6-(dihydrolipoyl)lysine + NAD+ <=> Enzyme N6-(lipoyl)lysine + NADH + H+ (R07618, EC 1.8.1.4). Catalysed by dihydrolipoyl dehydrogenase: H681_13955, H681_11010, H681_13020.
5-Aminopentanal => 5-Aminopentanoate. 5-Aminopentanal + NAD+ + H2O <=> 5-Aminopentanoate + NADH + H+ (R12215, EC 1.2.1.19). Catalysed by aminobutyraldehyde dehydrogenase: H681_10410.
L-Hydroxylysine => 5-Phosphooxy-L-lysine. GTP + L-Hydroxylysine <=> GDP + 5-Phosphooxy-L-lysine (R03378, EC 2.7.1.81). Catalysed by hydroxylysine kinase: H681_07415.
4-Trimethylammoniobutanal => 4-Trimethylammoniobutanoate. 4-Trimethylammoniobutanal + NAD+ + H2O <=> 4-Trimethylammoniobutanoate + NADH + H+ (R03283, EC 1.2.1.3). Catalysed by aldehyde dehydrogenase (NAD+): H681_21915, H681_24925.

The pathway described above: Lysine degradation - Pseudomonas sp. ATCC 13867
KEGG pathway pdr00310
Class: Metabolism > Amino acid metabolism

## Modules complete in this genome
Lysine degradation, bacteria, L-lysine => glutarate => succinate/acetyl-CoA (M00957)
